A KEGG organism pathway
Organism: Metallosphaera sedula DSM 5348 (Prokaryotes > Archaea > Thermoproteota > Metallosphaera) (part 2 of 5)
The steps and any description are KEGG's general ones. This genome's genes are matched to them by orthology.

Reaction sequence 16
4) 2-Dehydro-3-deoxy-D-galactonate <=> D-Glyceraldehyde + Pyruvate. 2-Dehydro-3-deoxy-D-galactonate <=> Pyruvate + D-Glyceraldehyde (R10616, EC 4.1.2.55). Catalysed by 2-dehydro-3-deoxy-phosphogluconate/2-dehydro-3-deoxy-6-phosphogalactonate aldolase: Msed_1296.
5) D-Glyceraldehyde <=> D-Glycerate. D-Glyceraldehyde + H2O + Acceptor <=> D-Glycerate + Reduced acceptor (R10324, EC 1.2.99.8). Catalysed by glyceraldehyde dehydrogenase large subunit: Msed_0297; glyceraldehyde dehydrogenase medium subunit: Msed_0299; glyceraldehyde dehydrogenase small subunit: Msed_0298.

Reaction sequence 17
1) L-Glutamate <=> LysW-L-glutamate. L-Glutamate + alpha-Aminoadipate carrier protein LysW + ATP <=> LysW-L-glutamate + ADP + Orthophosphate (R10929, EC 6.3.2.60). Catalysed by glutamate---[amino group carrier protein] ligase: Msed_1991.
2) LysW-L-glutamate <=> LysW-L-glutamyl 5-phosphate. LysW-L-glutamate + ATP <=> LysW-L-glutamyl 5-phosphate + ADP (R10930, EC 2.7.2.19). Catalysed by [amino group carrier protein]-L-2-aminoadipate/L-glutamate 6-kinase: Msed_0165.
3) LysW-L-glutamyl 5-phosphate <=> LysW-L-glutamate 5-semialdehyde. LysW-L-glutamyl 5-phosphate + NADPH + H+ <=> LysW-L-glutamate 5-semialdehyde + NADP+ + Orthophosphate (R10931, EC 1.2.1.106). Catalysed by [amino group carrier protein]-6-phospho-L-2-aminoadipate/5-phospho-L-glutamate reductase: Msed_0164.
4) LysW-L-glutamate 5-semialdehyde <=> LysW-L-ornithine. LysW-L-glutamate 5-semialdehyde + L-Glutamate <=> LysW-L-ornithine + 2-Oxoglutarate (R10932, EC 2.6.1.-). Catalysed by [amino-group carrier protein]-gamma-(L-lysyl/L-ornithyl)-L-glutamate aminotransferase: Msed_0169.
5) LysW-L-ornithine <=> L-Ornithine. LysW-L-ornithine + H2O <=> L-Ornithine + alpha-Aminoadipate carrier protein LysW (R10933, EC 3.5.1.132). Catalysed by [amino group carrier protein]-lysine/ornithine hydrolase: Msed_0170.

Reaction sequence 18
1) GTP <=> (8S)-3',8-Cyclo-7,8-dihydroguanosine 5'-triphosphate. GTP + S-Adenosyl-L-methionine + Reduced acceptor <=> (8S)-3',8-Cyclo-7,8-dihydroguanosine 5'-triphosphate + 5'-Deoxyadenosine + L-Methionine + Acceptor (R09394, EC 4.1.99.22). Catalysed by GTP 3',8-cyclase: Msed_1609.
2) (8S)-3',8-Cyclo-7,8-dihydroguanosine 5'-triphosphate <=> Precursor Z. (8S)-3',8-Cyclo-7,8-dihydroguanosine 5'-triphosphate + H2O <=> Precursor Z + Diphosphate (R11372, EC 4.6.1.17). Catalysed by cyclic pyranopterin monophosphate synthase: Msed_2048.
3) Precursor Z <=> Molybdopterin. Precursor Z + 2 Thiocarboxy-[sulfur-carrier protein] <=> Molybdopterin + 2 Sulfur-carrier protein (R09395, EC 2.8.1.12). Catalysed by MoaE-MoaD fusion protein: Msed_0645.
4) Molybdopterin <=> Adenylated molybdopterin. ATP + Molybdopterin <=> Diphosphate + Adenylated molybdopterin (R09726, EC 2.7.7.75). Catalysed by molybdopterin adenylyltransferase: Msed_0543.
5) Adenylated molybdopterin <=> Molybdoenzyme molybdenum cofactor. Adenylated molybdopterin + Molybdate <=> Molybdoenzyme molybdenum cofactor + AMP + H2O (R09735, EC 2.10.1.1). Catalysed by molybdopterin molybdotransferase: Msed_2023.

Reaction sequence 19 (genes listed for only part of it)
1) Glycine + NAD+ <=> ADP-5-ethyl-4-methylthiazole-2-carboxylate. NAD+ + Glycine + Hydrogen sulfide <=> Nicotinamide + ADP-5-ethyl-4-methylthiazole-2-carboxylate + 3 H2O (R12026, EC 2.4.2.59). Catalysed by sulfide-dependent adenosine diphosphate thiazole synthase: Msed_2221.
2) ADP-5-ethyl-4-methylthiazole-2-carboxylate <=> 2-(2-Carboxy-4-methylthiazol-5-yl)ethyl phosphate. Reaction R10711. No gene is listed for this step.
3) New starting compound: Aminoimidazole ribotide <=> 4-Amino-2-methyl-5-(phosphooxymethyl)pyrimidine. Aminoimidazole ribotide + S-Adenosyl-L-methionine <=> 4-Amino-2-methyl-5-(phosphooxymethyl)pyrimidine + 5'-Deoxyadenosine + L-Methionine + Formate + CO (R03472, EC 4.1.99.17). Catalysed by phosphomethylpyrimidine synthase: Msed_0906.
4) 4-Amino-2-methyl-5-(phosphooxymethyl)pyrimidine <=> 4-Amino-5-hydroxymethyl-2-methylpyrimidine diphosphate. ATP + 4-Amino-2-methyl-5-(phosphooxymethyl)pyrimidine <=> ADP + 4-Amino-5-hydroxymethyl-2-methylpyrimidine diphosphate (R04509, EC 2.7.4.7). Catalysed by hydroxymethylpyrimidine kinase / phosphomethylpyrimidine kinase / thiamine-phosphate diphosphorylase: Msed_0646.
5) 4-Amino-5-hydroxymethyl-2-methylpyrimidine diphosphate + 2-(2-Carboxy-4-methylthiazol-5-yl)ethyl phosphate <=> Thiamin monophosphate. 4-Amino-5-hydroxymethyl-2-methylpyrimidine diphosphate + 2-(2-Carboxy-4-methylthiazol-5-yl)ethyl phosphate <=> Thiamin monophosphate + Diphosphate + CO2 (R10712, EC 2.5.1.3). Catalysed by hydroxymethylpyrimidine kinase / phosphomethylpyrimidine kinase / thiamine-phosphate diphosphorylase: Msed_0646; thiamine-phosphate diphosphorylase: Msed_0564.
6) Thiamin monophosphate <=> Thiamin diphosphate. ATP + Thiamin monophosphate <=> ADP + Thiamin diphosphate (R00617, EC 2.7.4.16). Catalysed by thiamine-monophosphate kinase: Msed_0019.

Reaction sequence 20
1) D-Fructose 6-phosphate <=> D-Glucosamine 6-phosphate. L-Glutamine + D-Fructose 6-phosphate <=> L-Glutamate + D-Glucosamine 6-phosphate (R00768, EC 2.6.1.16). Catalysed by glutamine---fructose-6-phosphate transaminase (isomerizing): Msed_1603.
2) D-Glucosamine 6-phosphate <=> D-Galactosamine 6-phosphate (R12220, EC 5.1.3.42). Catalysed by D-glucosamine-6-phosphate 4-epimerase: Msed_1856, Msed_2078.
3) D-Galactosamine 6-phosphate <=> alpha-D-Galactosamine 1-phosphate (R12221, EC 5.4.2.13). Catalysed by phosphogalactosamine/phosphoglucosamine mutase: Msed_0223.
4) alpha-D-Galactosamine 1-phosphate <=> N-Acetyl-alpha-D-galactosamine 1-phosphate. Acetyl-CoA + alpha-D-Galactosamine 1-phosphate <=> CoA + N-Acetyl-alpha-D-galactosamine 1-phosphate (R12242, EC 2.3.1.276). Catalysed by UDP-N-acetylglucosamine diphosphorylase / glucose-1-phosphate thymidylyltransferase / UDP-N-acetylgalactosamine diphosphorylase / glucosamine-1-phosphate N-acetyltransferase / galactosamine-1-phosphate N-acetyltransferase: Msed_0068.
5) N-Acetyl-alpha-D-galactosamine 1-phosphate <=> UDP-N-acetyl-D-galactosamine. UTP + N-Acetyl-alpha-D-galactosamine 1-phosphate <=> Diphosphate + UDP-N-acetyl-D-galactosamine (R10183, EC 2.7.7.83). Catalysed by UDP-N-acetylglucosamine diphosphorylase / glucose-1-phosphate thymidylyltransferase / UDP-N-acetylgalactosamine diphosphorylase / glucosamine-1-phosphate N-acetyltransferase / galactosamine-1-phosphate N-acetyltransferase: Msed_0068.

Reaction sequence 21
1) IMP <=> N6-(1,2-Dicarboxyethyl)-AMP. GTP + IMP + L-Aspartate <=> GDP + Orthophosphate + N6-(1,2-Dicarboxyethyl)-AMP (R01135, EC 6.3.4.4). Catalysed by adenylosuccinate synthase: Msed_0015.
2) N6-(1,2-Dicarboxyethyl)-AMP <=> AMP. N6-(1,2-Dicarboxyethyl)-AMP <=> Fumarate + AMP (R01083, EC 4.3.2.2). Catalysed by adenylosuccinate lyase: Msed_0018.
3) AMP <=> ADP. ATP + AMP <=> 2 ADP (R00127, EC 2.7.4.3). Catalysed by adenylate kinase: Msed_0115; adenylate kinase: Msed_2172.
4) ADP <=> ATP. ATP + NDP <=> ADP + Nucleoside triphosphate (R00331, EC 2.7.4.6). Catalysed by nucleoside-diphosphate kinase: Msed_0029.

Reaction sequence 22
1) Glycine + Lipoylprotein <=> [Protein]-S8-aminomethyldihydrolipoyllysine + CO2 (R03425, EC 1.4.4.2). Catalysed by glycine cleavage system P protein (glycine dehydrogenase) subunit 1: Msed_1664; glycine cleavage system P protein (glycine dehydrogenase) subunit 2: Msed_1665.
2) [Protein]-S8-aminomethyldihydrolipoyllysine + Tetrahydrofolate <=> Dihydrolipoylprotein + 5,10-Methylenetetrahydrofolate + Ammonia (R04125, EC 2.1.2.10). Catalysed by glycine cleavage system T protein (aminomethyltransferase): Msed_1663.
3) Dihydrolipoylprotein <=> Lipoylprotein. Dihydrolipoylprotein + NAD+ <=> Lipoylprotein + NADH + H+ (R03815, EC 1.8.1.4). Catalysed by dihydrolipoyl dehydrogenase: Msed_1091, Msed_1551, Msed_1971, Msed_2009.
4) From the substrate of step 2: Glycine + Tetrahydrofolate <=> Ammonia + 5,10-Methylenetetrahydrofolate. Glycine + Tetrahydrofolate + NAD+ <=> 5,10-Methylenetetrahydrofolate + Ammonia + CO2 + NADH + H+ (R01221, EC 1.4.1.27). Catalysed by glycine cleavage system P protein (glycine dehydrogenase) subunit 1: Msed_1664; glycine cleavage system P protein (glycine dehydrogenase) subunit 2: Msed_1665; dihydrolipoyl dehydrogenase: Msed_1091, Msed_1551, Msed_1971, Msed_2009; glycine cleavage system T protein (aminomethyltransferase): Msed_1663; glycine cleavage system H protein: Msed_1481, Msed_1570, Msed_1662.

Reaction sequence 23
1) 3-Methyl-2-oxobutanoic acid + Acetyl-CoA <=> alpha-Isopropylmalate. alpha-Isopropylmalate + CoA <=> Acetyl-CoA + 3-Methyl-2-oxobutanoic acid + H2O (R01213, EC 2.3.3.13). Catalysed by 2-isopropylmalate synthase: Msed_0623, Msed_1765, Msed_2095.
2) alpha-Isopropylmalate => (2R,3S)-3-Isopropylmalate. alpha-Isopropylmalate <=> 2-Isopropylmaleate + H2O (R03968, EC 4.2.1.33). Catalysed by 3-isopropylmalate/(R)-2-methylmalate dehydratase large subunit: Msed_0830; 3-isopropylmalate/(R)-2-methylmalate dehydratase small subunit: Msed_0829. Then: (2R,3S)-3-Isopropylmalate <=> 2-Isopropylmaleate + H2O (R04001, EC 4.2.1.33). Catalysed by 3-isopropylmalate/(R)-2-methylmalate dehydratase large subunit: Msed_0830; 3-isopropylmalate/(R)-2-methylmalate dehydratase small subunit: Msed_0829.
3) (2R,3S)-3-Isopropylmalate <=> 4-Methyl-2-oxopentanoate. (2R,3S)-3-Isopropylmalate + NAD+ <=> (2S)-2-Isopropyl-3-oxosuccinate + NADH + H+ (R04426, EC 1.1.1.85). Catalysed by 3-isopropylmalate dehydrogenase: Msed_0088. Then: 4-Methyl-2-oxopentanoate + CO2 <=> (2S)-2-Isopropyl-3-oxosuccinate (R01652). Non-enzymatic.

Reaction sequence 24
1) D-Glucose 1-phosphate <=> dTDP-glucose. dTTP + D-Glucose 1-phosphate <=> Diphosphate + dTDP-glucose (R02328, EC 2.7.7.24). Catalysed by glucose-1-phosphate thymidylyltransferase: Msed_1604, Msed_1845; UDP-N-acetylglucosamine diphosphorylase / glucose-1-phosphate thymidylyltransferase / UDP-N-acetylgalactosamine diphosphorylase / glucosamine-1-phosphate N-acetyltransferase / galactosamine-1-phosphate N-acetyltransferase: Msed_0068.
2) dTDP-glucose <=> dTDP-4-oxo-6-deoxy-D-glucose. dTDP-glucose <=> dTDP-4-oxo-6-deoxy-D-glucose + H2O (R06513, EC 4.2.1.46). Catalysed by dTDP-glucose 4,6-dehydratase: Msed_1850.
3) dTDP-4-oxo-6-deoxy-D-glucose <=> dTDP-4-dehydro-beta-L-rhamnose (R06514, EC 5.1.3.13). Catalysed by dTDP-4-dehydrorhamnose 3,5-epimerase: Msed_1851.
4) dTDP-4-dehydro-beta-L-rhamnose <=> dTDP-L-rhamnose. dTDP-L-rhamnose + NADP+ <=> dTDP-4-dehydro-beta-L-rhamnose + NADPH + H+ (R02777, EC 1.1.1.133). Catalysed by dTDP-4-dehydrorhamnose reductase: Msed_0734, Msed_1255.

Reaction sequence 25
1) D-Fructose 6-phosphate <=> D-Glucosamine 6-phosphate. Reaction R00768 (Msed_1603), as in step 1 of reaction sequence 20.
2) D-Glucosamine 6-phosphate <=> alpha-D-Glucosamine 1-phosphate. alpha-D-Glucosamine 1-phosphate <=> D-Glucosamine 6-phosphate (R02060, EC 5.4.2.10). Catalysed by phosphogalactosamine/phosphoglucosamine mutase: Msed_0223.
3) alpha-D-Glucosamine 1-phosphate <=> N-Acetyl-alpha-D-glucosamine 1-phosphate. Acetyl-CoA + alpha-D-Glucosamine 1-phosphate <=> CoA + N-Acetyl-alpha-D-glucosamine 1-phosphate (R05332, EC 2.3.1.157). Catalysed by UDP-N-acetylglucosamine diphosphorylase / glucose-1-phosphate thymidylyltransferase / UDP-N-acetylgalactosamine diphosphorylase / glucosamine-1-phosphate N-acetyltransferase / galactosamine-1-phosphate N-acetyltransferase: Msed_0068.
4) N-Acetyl-alpha-D-glucosamine 1-phosphate <=> UDP-N-acetyl-alpha-D-glucosamine. UTP + N-Acetyl-alpha-D-glucosamine 1-phosphate <=> Diphosphate + UDP-N-acetyl-alpha-D-glucosamine (R00416, EC 2.7.7.23). Catalysed by UDP-N-acetylglucosamine diphosphorylase / glucose-1-phosphate thymidylyltransferase / UDP-N-acetylgalactosamine diphosphorylase / glucosamine-1-phosphate N-acetyltransferase / galactosamine-1-phosphate N-acetyltransferase: Msed_0068.

Reaction sequence 26
1) Dimethylallyl diphosphate + Isopentenyl diphosphate <=> Geranyl diphosphate. Dimethylallyl diphosphate + Isopentenyl diphosphate <=> Diphosphate + Geranyl diphosphate (R01658, EC 2.5.1.1). Catalysed by geranylgeranyl diphosphate synthase, type I: Msed_2135.
2) Geranyl diphosphate + Isopentenyl diphosphate <=> trans,trans-Farnesyl diphosphate. Geranyl diphosphate + Isopentenyl diphosphate <=> Diphosphate + trans,trans-Farnesyl diphosphate (R02003, EC 2.5.1.10). Catalysed by geranylgeranyl diphosphate synthase, type I: Msed_2135.
3) trans,trans-Farnesyl diphosphate + Isopentenyl diphosphate <=> Geranylgeranyl diphosphate. trans,trans-Farnesyl diphosphate + Isopentenyl diphosphate <=> Diphosphate + Geranylgeranyl diphosphate (R02061, EC 2.5.1.29). Catalysed by geranylgeranyl diphosphate synthase, type I: Msed_2135.

Reaction sequence 27
1) D-Fructose 6-phosphate <=> D-arabino-Hex-3-ulose 6-phosphate. D-arabino-Hex-3-ulose 6-phosphate <=> D-Fructose 6-phosphate (R05339, EC 5.3.1.27). Catalysed by 6-phospho-3-hexuloisomerase: Msed_0236.
2) D-arabino-Hex-3-ulose 6-phosphate <=> D-Ribulose 5-phosphate. D-Ribulose 5-phosphate + Formaldehyde <=> D-arabino-Hex-3-ulose 6-phosphate (R05338, EC 4.1.2.43). Catalysed by 3-hexulose-6-phosphate synthase: Msed_0227.
3) D-Ribulose 5-phosphate <=> D-Ribose 5-phosphate. D-Ribose 5-phosphate <=> D-Ribulose 5-phosphate (R01056, EC 5.3.1.6). Catalysed by ribose 5-phosphate isomerase A: Msed_2287.

Reaction sequence 28
1) Carbamoyl phosphate + L-Ornithine <=> L-Citrulline. Carbamoyl phosphate + L-Ornithine <=> Orthophosphate + L-Citrulline (R01398, EC 2.1.3.3). Catalysed by ornithine carbamoyltransferase: Msed_1703.
2) L-Citrulline + L-Aspartate <=> N-(L-Arginino)succinate. ATP + L-Citrulline + L-Aspartate <=> AMP + Diphosphate + N-(L-Arginino)succinate (R01954, EC 6.3.4.5). Catalysed by argininosuccinate synthase: Msed_1987.
3) N-(L-Arginino)succinate <=> L-Arginine + Fumarate. N-(L-Arginino)succinate <=> Fumarate + L-Arginine (R01086, EC 4.3.2.1). Catalysed by argininosuccinate lyase: Msed_1988.

Reaction sequence 29
1) D-Fructose 6-phosphate <=> D-Mannose 6-phosphate. D-Mannose 6-phosphate <=> D-Fructose 6-phosphate (R00772, EC 5.3.1.8). Catalysed by glucose/mannose-6-phosphate isomerase: Msed_1856, Msed_2078.
2) D-Mannose 6-phosphate <=> D-Mannose 1-phosphate (R01818, EC 5.4.2.8). Catalysed by phosphomannomutase / phosphoglucomutase: Msed_0223.
3) D-Mannose 1-phosphate <=> GDP-mannose. GTP + D-Mannose 1-phosphate <=> Diphosphate + GDP-mannose (R00885, EC 2.7.7.13). Catalysed by mannose-1-phosphate guanylyltransferase: Msed_1890.

Reaction sequence 30
1) Nitrate <=> Nitrite. Nitrite + H2O + 2 Oxidized ferredoxin <=> Nitrate + 2 Reduced ferredoxin (R00791, EC 1.7.7.2). Catalysed by ferredoxin-nitrate reductase: Msed_0882.
2) Nitrite <=> Ammonia. Ammonia + 2 H2O + 6 Oxidized ferredoxin <=> Nitrite + 6 Reduced ferredoxin + 6 H+ (R00790, EC 1.7.7.1). Catalysed by ferredoxin-nitrite reductase: Msed_0880.

Reaction sequence 31 (genes listed for only part of it)
1) Uroporphyrinogen III <=> Precorrin 2. 2 S-Adenosyl-L-methionine + Uroporphyrinogen III <=> 2 S-Adenosyl-L-homocysteine + Precorrin 2 (R03194, EC 2.1.1.107). Catalysed by uroporphyrin-III C-methyltransferase: Msed_0608, cysG (Msed_0960).
2) Precorrin 2 <=> Sirohydrochlorin. Precorrin 2 + NAD+ <=> Sirohydrochlorin + NADH + H+ (R03947, EC 1.3.1.76). Catalysed by precorrin-2 dehydrogenase: Msed_0213.
3) Sirohydrochlorin <=> Cobalt-sirohydrochlorin. Sirohydrochlorin + Cobalt ion <=> Cobalt-sirohydrochlorin + 2 H+ (R05807, EC 4.99.1.3). Catalysed by sirohydrochlorin cobaltochelatase: Msed_2245.
4) Cobalt-sirohydrochlorin <=> Cobalt-factor III. Cobalt-sirohydrochlorin + S-Adenosyl-L-methionine <=> Cobalt-factor III + S-Adenosyl-L-homocysteine (R05808, EC 2.1.1.151). Catalysed by precorrin-2/cobalt-factor-2 C20-methyltransferase: Msed_0693.
5) Cobalt-factor III <=> Cobalt-precorrin 4. S-Adenosyl-L-methionine + Cobalt-factor III + Reduced acceptor <=> S-Adenosyl-L-homocysteine + Cobalt-precorrin 4 + Acceptor (R11580, EC 2.1.1.272). Catalysed by precorrin-3B C17-methyltransferase / cobalt-factor III methyltransferase: Msed_2092.
6) Cobalt-precorrin 4 <=> Cobalt-precorrin 5A. Cobalt-precorrin 4 + S-Adenosyl-L-methionine <=> Cobalt-precorrin 5A + S-Adenosyl-L-homocysteine (R05810, EC 2.1.1.271). Catalysed by precorrin-4/cobalt-precorrin-4 C11-methyltransferase: Msed_0694.
7) Cobalt-precorrin 5A <=> Cobalt-precorrin 5B. Cobalt-precorrin 5A + H2O <=> Cobalt-precorrin 5B + Acetaldehyde (R07772, EC 3.7.1.12). Catalysed by cobalt-precorrin 5A hydrolase: Msed_2091.
8) Cobalt-precorrin 5B <=> Cobalt-precorrin 6. Cobalt-precorrin 5B + S-Adenosyl-L-methionine <=> Cobalt-precorrin 6 + S-Adenosyl-L-homocysteine (R07773, EC 2.1.1.195). Catalysed by cobalt-precorrin-5B (C1)-methyltransferase: Msed_2101.
9) Cobalt-precorrin 6 <=> Cobalt-dihydro-precorrin 6. Reaction R05812. No gene is listed for this step.
10) Cobalt-dihydro-precorrin 6 <=> Cobalt-precorrin 7. Cobalt-dihydro-precorrin 6 + S-Adenosyl-L-methionine <=> Cobalt-precorrin 7 + S-Adenosyl-L-homocysteine + CO2 (R07774, EC 2.1.1.196). Catalysed by cobalt-precorrin-6B (C15)-methyltransferase: Msed_2108.
11) Cobalt-precorrin 7 <=> Cobalt-precorrin 8. Cobalt-precorrin 7 + S-Adenosyl-L-methionine <=> Cobalt-precorrin 8 + S-Adenosyl-L-homocysteine (R07775, EC 2.1.1.289). Catalysed by cobalt-precorrin-7 (C5)-methyltransferase: Msed_2102.
12) Cobalt-precorrin 8 <=> Cobyrinate (R05814, EC 5.4.99.60). Catalysed by precorrin-8X/cobalt-precorrin-8 methylmutase: Msed_2099.
13) Cobyrinate <=> Cob(II)yrinate a,c diamide. Cobyrinate + 2 L-Glutamine + 2 ATP + 2 H2O <=> Cob(II)yrinate a,c diamide + 2 L-Glutamate + 2 ADP + 2 Orthophosphate (R05815, EC 6.3.5.11). Catalysed by cobyrinic acid a,c-diamide synthase: Msed_0043.

Reaction sequence 32 (genes listed for only part of it)
1) 5-Phospho-alpha-D-ribose 1-diphosphate + L-Glutamine <=> 5-Phosphoribosylamine. 5-Phosphoribosylamine + Diphosphate + L-Glutamate <=> L-Glutamine + 5-Phospho-alpha-D-ribose 1-diphosphate + H2O (R01072, EC 2.4.2.14). Catalysed by amidophosphoribosyltransferase: Msed_1981, Msed_1982.
2) 5-Phosphoribosylamine <=> 5'-Phosphoribosylglycinamide. ATP + 5-Phosphoribosylamine + Glycine <=> ADP + Orthophosphate + 5'-Phosphoribosylglycinamide (R04144, EC 6.3.4.13). Catalysed by phosphoribosylamine---glycine ligase: Msed_1983.
3) 5'-Phosphoribosylglycinamide <=> 5'-Phosphoribosyl-N-formylglycinamide. Formate + ATP + 5'-Phosphoribosylglycinamide <=> ADP + Orthophosphate + 5'-Phosphoribosyl-N-formylglycinamide (R06974, EC 6.3.1.21). Catalysed by phosphoribosylglycinamide formyltransferase 2: Msed_0534.
4) 5'-Phosphoribosyl-N-formylglycinamide <=> 2-(Formamido)-N1-(5'-phosphoribosyl)acetamidine. ATP + 5'-Phosphoribosyl-N-formylglycinamide + L-Glutamine + H2O <=> ADP + Orthophosphate + 2-(Formamido)-N1-(5'-phosphoribosyl)acetamidine + L-Glutamate (R04463, EC 6.3.5.3). Catalysed by phosphoribosylformylglycinamidine synthase subunit PurS: Msed_1978; phosphoribosylformylglycinamidine synthase subunit PurQ / glutaminase: Msed_1979; phosphoribosylformylglycinamidine synthase subunit PurL: Msed_1980.
5) 2-(Formamido)-N1-(5'-phosphoribosyl)acetamidine <=> Aminoimidazole ribotide. ATP + 2-(Formamido)-N1-(5'-phosphoribosyl)acetamidine <=> ADP + Orthophosphate + Aminoimidazole ribotide (R04208, EC 6.3.3.1). Catalysed by phosphoribosylformylglycinamidine cyclo-ligase: Msed_1984.
6) Aminoimidazole ribotide <=> 5-Carboxyamino-1-(5-phospho-D-ribosyl)imidazole. ATP + Aminoimidazole ribotide + HCO3- <=> ADP + Orthophosphate + 5-Carboxyamino-1-(5-phospho-D-ribosyl)imidazole (R07404, EC 6.3.4.18). Catalysed by 5-(carboxyamino)imidazole ribonucleotide synthase: Msed_1449.
7) 5-Carboxyamino-1-(5-phospho-D-ribosyl)imidazole <=> 1-(5-Phospho-D-ribosyl)-5-amino-4-imidazolecarboxylate (R07405, EC 5.4.99.18). Catalysed by 5-(carboxyamino)imidazole ribonucleotide mutase: Msed_1448.
8) 1-(5-Phospho-D-ribosyl)-5-amino-4-imidazolecarboxylate <=> 1-(5'-Phosphoribosyl)-5-amino-4-(N-succinocarboxamide)-imidazole. ATP + 1-(5-Phospho-D-ribosyl)-5-amino-4-imidazolecarboxylate + L-Aspartate <=> ADP + Orthophosphate + 1-(5'-Phosphoribosyl)-5-amino-4-(N-succinocarboxamide)-imidazole (R04591, EC 6.3.2.6). Catalysed by phosphoribosylaminoimidazole-succinocarboxamide synthase: Msed_1977.
9) 1-(5'-Phosphoribosyl)-5-amino-4-(N-succinocarboxamide)-imidazole <=> 1-(5'-Phosphoribosyl)-5-amino-4-imidazolecarboxamide. 1-(5'-Phosphoribosyl)-5-amino-4-(N-succinocarboxamide)-imidazole <=> Fumarate + 1-(5'-Phosphoribosyl)-5-amino-4-imidazolecarboxamide (R04559, EC 4.3.2.2). Catalysed by adenylosuccinate lyase: Msed_0018.
10) 1-(5'-Phosphoribosyl)-5-amino-4-imidazolecarboxamide <=> 1-(5'-Phosphoribosyl)-5-formamido-4-imidazolecarboxamide. Formate + ATP + 1-(5'-Phosphoribosyl)-5-amino-4-imidazolecarboxamide <=> ADP + Orthophosphate + 1-(5'-Phosphoribosyl)-5-formamido-4-imidazolecarboxamide (R06975, EC 6.3.4.23). Catalysed by 5-formaminoimidazole-4-carboxamide-1-(beta)-D-ribofuranosyl 5'-monophosphate synthetase: Msed_0016, Msed_0017.
11) 1-(5'-Phosphoribosyl)-5-formamido-4-imidazolecarboxamide <=> IMP. Reaction R01127. No gene is listed for this step.

Reaction sequence 33 (genes listed for only part of it)
1) Pyruvate <=> (S)-2-Acetolactate. (S)-2-Acetolactate + CO2 <=> 2 Pyruvate (R00226, EC 2.2.1.6). Catalysed by acetolactate synthase I/II/III large subunit: Msed_0432, Msed_1037, Msed_1929.
2) (S)-2-Acetolactate <=> 3-Hydroxy-3-methyl-2-oxobutanoic acid (R05071, EC 1.1.1.86). Catalysed by ketol-acid reductoisomerase: Msed_1927.
3) 3-Hydroxy-3-methyl-2-oxobutanoic acid => (R)-2,3-Dihydroxy-3-methylbutanoate. (R)-2,3-Dihydroxy-3-methylbutanoate + NADP+ <=> 3-Hydroxy-3-methyl-2-oxobutanoic acid + NADPH + H+ (R04440, EC 1.1.1.86). Catalysed by ketol-acid reductoisomerase: Msed_1927.
- Alternative to steps 2-3: (S)-2-Acetolactate => (R)-2,3-Dihydroxy-3-methylbutanoate. (R)-2,3-Dihydroxy-3-methylbutanoate + NADP+ <=> (S)-2-Acetolactate + NADPH + H+ (R04439, EC 1.1.1.86). Catalysed by ketol-acid reductoisomerase: Msed_1927.
4) (R)-2,3-Dihydroxy-3-methylbutanoate <=> 3-Methyl-2-oxobutanoic acid. (R)-2,3-Dihydroxy-3-methylbutanoate <=> 3-Methyl-2-oxobutanoic acid + H2O (R04441, EC 4.2.1.9). Catalysed by dihydroxy-acid dehydratase: Msed_0711.
5) 3-Methyl-2-oxobutanoic acid <=> L-Valine. Reaction R01214. No gene is listed for this step.
6) New starting compound: 2-Oxobutanoate <=> (S)-2-Aceto-2-hydroxybutanoate. Pyruvate + 2-Oxobutanoate <=> (S)-2-Aceto-2-hydroxybutanoate + CO2 (R08648, EC 2.2.1.6). Catalysed by acetolactate synthase I/II/III large subunit: Msed_0432, Msed_1037, Msed_1929.
7) (S)-2-Aceto-2-hydroxybutanoate <=> (R)-3-Hydroxy-3-methyl-2-oxopentanoate (R05069, EC 1.1.1.86). Catalysed by ketol-acid reductoisomerase: Msed_1927.
8) (R)-3-Hydroxy-3-methyl-2-oxopentanoate => (R)-2,3-Dihydroxy-3-methylpentanoate. (R)-2,3-Dihydroxy-3-methylpentanoate + NADP+ <=> (R)-3-Hydroxy-3-methyl-2-oxopentanoate + NADPH + H+ (R05068, EC 1.1.1.86). Catalysed by ketol-acid reductoisomerase: Msed_1927.
9) (R)-2,3-Dihydroxy-3-methylpentanoate <=> (S)-3-Methyl-2-oxopentanoic acid. (R)-2,3-Dihydroxy-3-methylpentanoate <=> (S)-3-Methyl-2-oxopentanoic acid + H2O (R05070, EC 4.2.1.9). Catalysed by dihydroxy-acid dehydratase: Msed_0711.
10) (S)-3-Methyl-2-oxopentanoic acid <=> L-Isoleucine. Reaction R02199. No gene is listed for this step.

Reaction sequence 34 (genes listed for only part of it)
1) 5-Phospho-alpha-D-ribose 1-diphosphate <=> 1-(5-Phospho-D-ribosyl)-ATP. 1-(5-Phospho-D-ribosyl)-ATP + Diphosphate <=> ATP + 5-Phospho-alpha-D-ribose 1-diphosphate (R01071, EC 2.4.2.17). Catalysed by ATP phosphoribosyltransferase: Msed_1943.
2) 1-(5-Phospho-D-ribosyl)-ATP <=> Phosphoribosyl-AMP. 1-(5-Phospho-D-ribosyl)-ATP + H2O <=> Phosphoribosyl-AMP + Diphosphate (R04035, EC 3.6.1.31). Catalysed by phosphoribosyl-ATP pyrophosphohydrolase: Msed_1948.
3) Phosphoribosyl-AMP <=> 5-(5-Phospho-D-ribosylaminoformimino)-1-(5-phosphoribosyl)-imidazole-4-carboxamide. Phosphoribosyl-AMP + H2O <=> 5-(5-Phospho-D-ribosylaminoformimino)-1-(5-phosphoribosyl)-imidazole-4-carboxamide (R04037, EC 3.5.4.19). Catalysed by phosphoribosyl-AMP cyclohydrolase: Msed_1950.
4) 5-(5-Phospho-D-ribosylaminoformimino)-1-(5-phosphoribosyl)-imidazole-4-carboxamide <=> N-(5'-Phospho-D-1'-ribulosylformimino)-5-amino-1-(5''-phospho-D-ribosyl)-4-imidazolecarboxamide (R04640, EC 5.3.1.16). Catalysed by phosphoribosyl isomerase A: Msed_1944.
5) N-(5'-Phospho-D-1'-ribulosylformimino)-5-amino-1-(5''-phospho-D-ribosyl)-4-imidazolecarboxamide <=> D-erythro-1-(Imidazol-4-yl)glycerol 3-phosphate. N-(5'-Phospho-D-1'-ribulosylformimino)-5-amino-1-(5''-phospho-D-ribosyl)-4-imidazolecarboxamide + L-Glutamine <=> D-erythro-1-(Imidazol-4-yl)glycerol 3-phosphate + 1-(5'-Phosphoribosyl)-5-amino-4-imidazolecarboxamide + L-Glutamate (R04558, EC 4.3.2.10). Catalysed by imidazole glycerol-phosphate synthase subunit HisF: Msed_1946; imidazole glycerol-phosphate synthase subunit HisH: Msed_1949.
6) D-erythro-1-(Imidazol-4-yl)glycerol 3-phosphate <=> 3-(Imidazol-4-yl)-2-oxopropyl phosphate. D-erythro-1-(Imidazol-4-yl)glycerol 3-phosphate <=> 3-(Imidazol-4-yl)-2-oxopropyl phosphate + H2O (R03457, EC 4.2.1.19). Catalysed by imidazoleglycerol-phosphate dehydratase: Msed_1945.
7) 3-(Imidazol-4-yl)-2-oxopropyl phosphate <=> L-Histidinol phosphate. L-Histidinol phosphate + 2-Oxoglutarate <=> 3-(Imidazol-4-yl)-2-oxopropyl phosphate + L-Glutamate (R03243, EC 2.6.1.9). Catalysed by histidinol-phosphate aminotransferase: Msed_1942.
8) L-Histidinol phosphate <=> L-Histidinol. Reaction R03013. No gene is listed for this step.
9) L-Histidinol <=> L-Histidinal. L-Histidinol + NAD+ <=> L-Histidinal + NADH + H+ (R03012, EC 1.1.1.23). Catalysed by histidinol dehydrogenase: Msed_1947.
10) L-Histidinal <=> L-Histidine. L-Histidinal + H2O + NAD+ <=> L-Histidine + NADH + H+ (R01163, EC 1.1.1.23). Catalysed by histidinol dehydrogenase: Msed_1947.

Reaction sequence 35 (genes listed for only part of it)
1) alpha-D-Glucose <=> alpha-D-Glucose 6-phosphate. Reaction R01786 or R02189 or R09085. No gene is listed for this step.
2) alpha-D-Glucose 6-phosphate <=> D-Fructose 6-phosphate (R13199, EC 5.3.1.9). Catalysed by glucose/mannose-6-phosphate isomerase: Msed_1856, Msed_2078.
3) D-Fructose 6-phosphate <=> D-Fructose 1,6-bisphosphate. Reaction R00756 or R05805. No gene is listed for this step.
4) D-Fructose 1,6-bisphosphate <=> Glycerone phosphate + D-Glyceraldehyde 3-phosphate. Reaction R01068 (Msed_2259, Msed_0237), as in step 7 of reaction sequence 4.
5) Glycerone phosphate <=> D-Glyceraldehyde 3-phosphate. Reaction R01015 (Msed_1451), as in step 6 of reaction sequence 4.
6) D-Glyceraldehyde 3-phosphate <=> 3-Phospho-D-glyceroyl phosphate. Reaction R01061 (Msed_1652), as in step 5 of reaction sequence 4. Alternatively: Reaction R01063 (Msed_1652), as in step 5 of reaction sequence 4.
7) 3-Phospho-D-glyceroyl phosphate <=> 3-Phospho-D-glycerate. Reaction R01512 (Msed_1653), as in step 4 of reaction sequence 4.
8) 3-Phospho-D-glycerate <=> 2-Phospho-D-glycerate. Reaction R01518 (Msed_0773, Msed_2238), as in step 3 of reaction sequence 4.
9) 2-Phospho-D-glycerate <=> Phosphoenolpyruvate. Reaction R00658 (Msed_1668), as in step 2 of reaction sequence 4.
10) Phosphoenolpyruvate <=> Pyruvate. ATP + Pyruvate <=> ADP + Phosphoenolpyruvate (R00200, EC 2.7.1.40). Catalysed by pyruvate kinase: Msed_1412.

Reaction sequence 36 (genes listed for only part of it)
1) Oxaloacetate + Acetyl-CoA <=> Citrate. Reaction R00351 (Msed_0281, Msed_1522), as in step 1 of reaction sequence 3.
2) Citrate <=> cis-Aconitate. Reaction R01325 (Msed_1467), as in step 2 of reaction sequence 3.
3) cis-Aconitate <=> Isocitrate. Reaction R01900 (Msed_1467), as in step 2 of reaction sequence 3.
4) Isocitrate <=> Oxalosuccinate. Reaction R01899 (Msed_0703), as in step 3 of reaction sequence 3.
5) Oxalosuccinate <=> 2-Oxoglutarate. Reaction R00268 (Msed_0703), as in step 3 of reaction sequence 3.
6) 2-Oxoglutarate <=> L-Glutamate. L-Glutamate + NADP+ + H2O <=> 2-Oxoglutarate + Ammonia + NADPH + H+ (R00248, EC 1.4.1.3). Catalysed by glutamate dehydrogenase (NAD(P)+): Msed_2074.
7) L-Glutamate <=> L-threo-3-Methylaspartate. Reaction R00262. No gene is listed for this step.
8) L-threo-3-Methylaspartate <=> Mesaconate. Reaction R03696. No gene is listed for this step.

The pathway described above: Metabolic pathways - Metallosphaera sedula DSM 5348
KEGG pathway mse01100
